Path2Models BMID000000141865: Glycerophospholipid metabolism
Organism: Hahella chejuensis (strain KCTC 2396)
26 reactions and 44 genes.
The model assigns no subsystems; reactions are grouped by the KEGG pathway of their KEGG reaction, so a group may be only a fragment of its pathway. Arrows are two-way because the pipeline did not curate directions.

1. CDP-diacylglycerol:L-serine 3-phosphatidyltransferase (MNXR58187_i), EC 2.7.8.8
   H(+) + CMP + 3-sn-phosphatidyl-L-serine ⇌ a CDP-diacylglycerol + L-serine  (intracellular)
   Genes: HCH_05913 or MetaCyc_GHAL_5709_MONOMER
   KEGG R01800

2. CTP:phosphatidate cytidyltransferase (MNXR5890_i), EC 2.7.7.41
   H(+) + diphosphate(3-) + a CDP-diacylglycerol ⇌ H(+) + a 1,2-diacylglycerol-3-phosphate + CTP(3-)  (intracellular)
   Genes: HCH_05247 or MetaCyc_GHAL_5056_MONOMER
   KEGG R01799

3. acyl-CoA:1-acyl-sn-glycerol-3-phosphate 2-O-acyltransferase (MNXR7806_i), EC 2.3.1.51
   a 1,2-diacylglycerol-3-phosphate + CoA ⇌ 1-acyl-sn-glycerol 3-phosphate + acyl-CoA  (intracellular)
   Genes: HCH_01719 or HCH_01754 or MetaCyc_GHAL_1655_MONOMER or MetaCyc_GHAL_1690_MONOMER or MetaCyc_GHAL_1842_MONOMER or MetaCyc_GHAL_2648_MONOMER
   KEGG R02241

4. acyl-CoA:sn-glycerol-3-phosphate 1-O-acyltransferase (MNXR6027_i), EC 2.3.1.15
   CoA + 1-acyl-sn-glycerol 3-phosphate ⇌ acyl-CoA + sn-glycerol 3-phosphate(2-)  (intracellular)
   Genes: HCH_02142 or HCH_05086 or HCH_06269 or MetaCyc_GHAL_4898_MONOMER
   KEGG R00851

5. sn-Glycero-3-phosphoethanolamine glycerophosphohydrolase (MNXR2803_i), EC 3.1.4.2, 3.1.4.46
   H2O + sn-glycero-3-phosphoethanolamine zwitterion ⇌ H(+) + ethanolamine + sn-glycerol 3-phosphate(2-)  (intracellular)
   Genes: HCH_01669 or HCH_02696
   KEGG R01470

6. L-1-phosphatidylethanolamine:L-serine phosphatidyltransferase (MNXR57369_i), EC 2.7.8.29
   ethanolamine + 3-sn-phosphatidyl-L-serine ⇌ sn-glycero-3-phosphoethanolamine zwitterion + L-serine  (intracellular)
   Genes: HCH_05397
   KEGG R07376

7. Phosphatidylethanolamine 2-acylhydrolase (MNXR56216_i), EC 3.1.1.4
   H2O + sn-glycero-3-phosphoethanolamine zwitterion ⇌ H(+) + fatty acid anion + 1-acyl-sn-glycero-3-phosphoethanolamine  (intracellular)
   Genes: HCH_01113 or HCH_05407
   KEGG R02053

8. Phosphatidylcholine 1-acylhydrolase (MNXR56256_i), EC 3.1.1.32
   H(+) + 2-acylglycerophosphocholine + fatty acid anion ⇌ H(+) + a 1,2-diacyl-sn-glycero-3-phosphocholine + H2O  (intracellular)
   Genes: HCH_01113 or HCH_05407 or MetaCyc_GHAL_1069_MONOMER or MetaCyc_GHAL_5210_MONOMER
   KEGG R01314, R01316

9. Phosphatidylcholine 2-acylhydrolase (MNXR59236_i), EC 3.1.1.4
   H(+) + fatty acid anion + 1-acylglycerophosphocholine ⇌ H(+) + a 1,2-diacyl-sn-glycero-3-phosphocholine + H2O  (intracellular)
   Genes: HCH_01113 or HCH_05407
   KEGG R01313, R01315

10. Phosphatidylserine 1-acylhydrolase (MNXR59587_i), EC 3.1.1.32
   H2O + 3-sn-phosphatidyl-L-serine ⇌ 2-acyl-sn-glycero-3-phosphoserine + fatty acid anion  (intracellular)
   Genes: HCH_01113 or HCH_05407
   KEGG R04034

11. Phosphatidylethanolamine 1-acylhydrolase (MNXR56235_i), EC 3.1.1.32
   H2O + sn-glycero-3-phosphoethanolamine zwitterion ⇌ H(+) + fatty acid anion + 2-acyl-sn-glycero-3-phosphoethanolamine  (intracellular)
   Genes: HCH_01113 or HCH_05407
   KEGG R02054

12. 1-Acyl-sn-glycero-3-phosphoethanolamine aldehydohydrolase (MNXR56242_i), EC 3.1.1.5
   H2O + 1-acyl-sn-glycero-3-phosphoethanolamine ⇌ H(+) + sn-glycero-3-phosphoethanolamine zwitterion + fatty acid anion  (intracellular)
   Genes: HCH_01539
   KEGG R03416

13. L-2-Lysophosphatidylethanolamine aldehydohydrolase (MNXR5602_i), EC 3.1.1.5
   H2O + 2-acyl-sn-glycero-3-phosphoethanolamine ⇌ sn-glycero-3-phosphoethanolamine zwitterion + fatty acid anion  (intracellular)
   Genes: HCH_01539
   KEGG R03417

14. R02744 (MNXR56382_i), EC 3.1.1.5
   H2O + 2-acylglycerophosphocholine ⇌ H(+) + L-alpha-glycerophosphocholine + fatty acid anion  (intracellular)
   Genes: HCH_01539 or MetaCyc_GHAL_2543_MONOMER or MetaCyc_GHAL_2946_MONOMER or MetaCyc_GHAL_4770_MONOMER or MetaCyc_GHAL_1477_MONOMER
   KEGG R02744, R02747

15. 1-Acyl-sn-glycero-3-phosphocholine acylhydrolase (MNXR54747_i), EC 3.1.1.4, 3.1.1.5
   H2O + 1-acylglycerophosphocholine ⇌ L-alpha-glycerophosphocholine + fatty acid anion  (intracellular)
   Genes: HCH_01539
   KEGG R02746, R07291

16. sn-Glycero-3-phosphocholine glycerophosphohydrolase (MNXR2802_i), EC 3.1.4.2, 3.1.4.46
   H2O + L-alpha-glycerophosphocholine ⇌ H(+) + sn-glycerol 3-phosphate(2-) + choline  (intracellular)
   Genes: HCH_01669 or HCH_02696
   KEGG R01030

17. sn-Glycerol-3-phosphate:NAD+ 2-oxidoreductase (MNXR2438_i), EC 1.1.1.261, 1.1.1.8, 1.1.1.94
   H(+) + NADH(2-) + glycerone phosphate ⇌ sn-glycerol 3-phosphate(2-) + NAD(+)  (intracellular)
   Genes: HCH_02763
   KEGG R00842

18. sn-Glycerol-3-phosphate:NADP+ 2-oxidoreductase (MNXR2439_i), EC 1.1.1.261, 1.1.1.94
   H(+) + NADPH + glycerone phosphate ⇌ NADP(+) + sn-glycerol 3-phosphate(2-)  (intracellular)
   Genes: HCH_02763 or MetaCyc_GHAL_4012_MONOMER or MetaCyc_GHAL_4444_MONOMER or MetaCyc_GHAL_5793_MONOMER or MetaCyc_GHAL_2658_MONOMER
   KEGG R00844

19. sn-Glycerol-3-phosphate:(acceptor) 2-oxidoreductase (MNXR55514_i), EC 1.1.5.3, 1.1.99.5
   H(+) + sn-glycerol 3-phosphate(2-) + FAD ⇌ H(+) + FADH2 + glycerone phosphate  (intracellular)
   Genes: HCH_04624 or HCH_06964
   KEGG R00848

20. Phosphatidylglycerophosphate phosphohydrolase (MNXR56093_i), EC 3.1.3.27
   H2O + 3-(3-sn-phosphatidyl)-sn-glycerol 1-phosphate ⇌ sn-glycerol 3-phosphate(2-) + phosphate  (intracellular)
   Genes: HCH_05951 or MetaCyc_GHAL_5747_MONOMER
   KEGG R02029

21. CDP-diacylglycerol:sn-glycerol-3-phosphate 3-phosphatidyltransferase (MNXR1099_i), EC 2.7.8.5
   H(+) + CMP + 3-(3-sn-phosphatidyl)-sn-glycerol 1-phosphate ⇌ a CDP-diacylglycerol + sn-glycerol 3-phosphate(2-)  (intracellular)
   Genes: HCH_01908 or HCH_04043 or MetaCyc_GHAL_1837_MONOMER or MetaCyc_GHAL_3870_MONOMER
   KEGG R01801

22. Phsophatidyl-L-serine carboxy-lyase (MNXR56304_i), EC 4.1.1.65
   H(+) + 3-sn-phosphatidyl-L-serine ⇌ CO(2) + sn-glycero-3-phosphoethanolamine zwitterion  (intracellular)
   Genes: HCH_05397 or MetaCyc_GHAL_5200_MONOMER
   KEGG R02055

23. serine-phosphoethanolamine ethanolaminephosphohydrolase (MNXR6296_i), EC 3.1.4.13
   H2O + serine phosphoethanolamine dizwitterion ⇌ H(+) + phosphoethanolamine + L-serine  (intracellular)
   Genes: MetaCyc_GHAL_1248_MONOMER
   KEGG R02817

24. ATP:1,2-diacylglycerol 3-phosphotransferase (MNXR1417_i), EC 2.7.1.107
   H(+) + a 1,2-diacylglycerol-3-phosphate + ADP ⇌ ATP + 1,2-diacyl-sn-glycerol  (intracellular)
   Genes: HCH_04856 or MetaCyc_GHAL_4674_MONOMER
   KEGG R02240

25. 1,2-diacyl-sn-glycerol 3-phosphate phosphohydrolase (MNXR4097_i), EC 3.1.3.4, 3.1.3.81
   1,2-diacyl-sn-glycerol + phosphate ⇌ a 1,2-diacylglycerol-3-phosphate + H2O  (intracellular)
   Genes: HCH_04856 or MetaCyc_GHAL_1681_MONOMER
   KEGG R02239

26. CTP:1,2-diacyl-sn-glycerol 3-phosphotransferase (MNXR61271_i), EC 2.7.1.174
   H(+) + a 1,2-diacylglycerol-3-phosphate + CDP ⇌ 1,2-diacyl-sn-glycerol + CTP(3-)  (intracellular)
   Genes: HCH_04856
   KEGG R09944

Genes: HCH_05913, MetaCyc_GHAL_5709_MONOMER, HCH_01719, HCH_01754, MetaCyc_GHAL_1655_MONOMER, MetaCyc_GHAL_1690_MONOMER, MetaCyc_GHAL_1842_MONOMER, MetaCyc_GHAL_2648_MONOMER, HCH_02142, HCH_05086, HCH_06269, MetaCyc_GHAL_4898_MONOMER, HCH_04856, MetaCyc_GHAL_4674_MONOMER, HCH_01113, HCH_05407, MetaCyc_GHAL_1069_MONOMER, MetaCyc_GHAL_5210_MONOMER, HCH_01669, HCH_02696, HCH_02763, MetaCyc_GHAL_4012_MONOMER, MetaCyc_GHAL_4444_MONOMER, MetaCyc_GHAL_5793_MONOMER, MetaCyc_GHAL_2658_MONOMER, HCH_04624, HCH_06964, HCH_05951, MetaCyc_GHAL_5747_MONOMER, HCH_01539, HCH_05247, MetaCyc_GHAL_5056_MONOMER, MetaCyc_GHAL_2543_MONOMER, MetaCyc_GHAL_2946_MONOMER, MetaCyc_GHAL_4770_MONOMER, MetaCyc_GHAL_1477_MONOMER, HCH_05397, MetaCyc_GHAL_5200_MONOMER, HCH_01908, HCH_04043, MetaCyc_GHAL_1837_MONOMER, MetaCyc_GHAL_3870_MONOMER, MetaCyc_GHAL_1681_MONOMER, MetaCyc_GHAL_1248_MONOMER